A KEGG organism pathway
Organism: Arthrobacter sp. PGP41 (Prokaryotes > Bacteria > Actinomycetota > Arthrobacter)
Derived from the reference map by orthology, which does not show that the pathway is active here.

Reactions
- (6Z,9Z,12Z,15Z,18Z,21Z)-Tetracosahexaenoyl-CoA => (2E,6Z,9Z,12Z,15Z,18Z,21Z)-Tetracosaheptaenoyl-CoA. (6Z,9Z,12Z,15Z,18Z,21Z)-Tetracosahexaenoyl-CoA + Oxygen <=> (2E,6Z,9Z,12Z,15Z,18Z,21Z)-Tetracosaheptaenoyl-CoA + Hydrogen peroxide (R07934, EC 1.3.3.6). Catalysed by acyl-CoA oxidase: C3B78_10085.
- (6Z,9Z,12Z,15Z,18Z)-Tetracosapentaenoyl-CoA => (2E,6Z,9Z,12Z,15Z,18Z)-Tetracosahexaenoyl-CoA. (6Z,9Z,12Z,15Z,18Z)-Tetracosapentaenoyl-CoA + Oxygen <=> (2E,6Z,9Z,12Z,15Z,18Z)-Tetracosahexaenoyl-CoA + Hydrogen peroxide (R07950, EC 1.3.3.6). Catalysed by acyl-CoA oxidase: C3B78_10085.
- Palmitoyl-CoA => Hexadecanoic acid. Palmitoyl-CoA + H2O <=> CoA + Hexadecanoic acid (R01274, EC 3.1.2.2, 3.1.2.20, 3.1.2.-). Catalysed by acyl-CoA thioesterase I: C3B78_12755; acyl-CoA thioesterase II: C3B78_11725.
- Links Stearoyl-CoA and Oleoyl-CoA. Stearoyl-CoA + NADPH + H+ + Oxygen <=> Oleoyl-CoA + NADP+ + 2 H2O (R12048, EC 1.14.19.-). Catalysed by NADPH-dependent stearoyl-CoA 9-desaturase: C3B78_16855; stearoyl-CoA 9-desaturase NADPH oxidoreductase: C3B78_16860.

This pathway is Biosynthesis of unsaturated fatty acids - Arthrobacter sp. PGP41.
KEGG pathway arth01040
Class: Metabolism > Lipid metabolism
